Pathway: Vancomycin resistance - Endosymbiont of Euscepes postfasciatus
KEGG pathway eeu01502
Organism: Endosymbiont of Euscepes postfasciatus (Prokaryotes > Bacteria > other Gammaproteobacteria > unclassified Gammaproteobacteria)
The steps and any description are KEGG's general ones. This genome's genes are matched to them by orthology.
Only part of this genome's gene assignments is listed here.
Class: Human Diseases > Drug resistance: antimicrobial

## Genes
* mraY (NAREPO1_00130): phospho-N-acetylmuramoyl-pentapeptide-transferase [K01000; EC 2.7.8.13]
* ddl (NAREPO1_02110): D-alanine-D-alanine ligase [K01921; EC 6.3.2.4]
* murF (NAREPO1_00120): UDP-N-acetylmuramoyl-tripeptide--D-alanyl-D-alanine ligase [K01929; EC 6.3.2.10]
* murG (NAREPO1_00150): UDP-N-acetylglucosamine--N-acetylmuramyl-(pentapeptide) pyrophosphoryl-undecaprenol N-acetylglucosamine transferase [K02563; EC 2.4.1.227]
